AGORA2 Staphylococcus aureus M0978, a genome-scale metabolic model of Staphylococcus aureus M0978: subsystems with one or two reactions

- 1-Hydroxy-2-naphthoate + 2 proton + Nicotinamide adenine dinucleotide - reduced + O2 -> 1,2-Naphthalenediol + Carbon dioxide + Water + Nicotinamide adenine dinucleotide in the cytosol. Salicylate hydroxylase (EC 1.14.13.1), encoded by WUO_RS13665.
- proton + Nicotinamide adenine dinucleotide - reduced + O2 + Salicylic acid, o-Hydroxybenzoic acid -> Catechol + Carbon dioxide + Water + Nicotinamide adenine dinucleotide in the cytosol. salicylate,NADH:oxygen oxidoreductase (1-hydroxylating, decarboxylating) (EC 1.14.13.1), encoded by WUO_RS13665.
Subsystem: Polycyclic aromatic hydrocarbon degradation

- 2-Hydroxymuconate <-> 4-Oxalocrotonate in the cytosol. 4-oxalocrotonate tautomerase (EC 5.3.2.6), encoded by WUO_RS08670.
Subsystem: Benzoate degradation

- Water + O-Phospho-4-hydroxy-L-threonine -> 4-Hydroxy-L-threonine + hydrogenphosphate in the cytosol. 4-Hydroxy-L-threonine synthase (EC 4.2.3.1), encoded by WUO_RS08510.
- Glyceraldehyde 3-phosphate + L-glutamine + D-ribulose 5-phosphate(2-) -> L-glutamate + 3 Water + proton + hydrogenphosphate + Pyridoxal 5-phosphate in the cytosol. Pyridoxine biosynthesis glutamine amidotransferase (EC 2.4.2.-), encoded by WUO_RS04335 or WUO_RS04330.
Subsystem: Vitamin B6 metabolism

- 4-nitrophenyl phosphate(2-) + Water -> proton + hydrogenphosphate + 4-Hydroxynitrobenzene, p-Nitrophenol in the cytosol. 4-Nitrophenyl phosphate phosphohydrolase (EC 3.1.3.1, 3.1.3.2, 3.1.3.41), encoded by WUO_RS15245.
- Benzamide + Water -> benzoate + Ammonium in the cytosol. Acylamide aminohydrolase (EC 3.5.1.4), encoded by WUO_RS12310.
Subsystem: Aminobenzoate degradation

- formaldehyde + D-ribulose 5-phosphate(2-) <-> D-arabino-6-Phospho-hex-3-ulose in the cytosol. D-arabino-3-Hexulose 6-phosphate formaldehyde-lyase (EC 4.1.2.43), encoded by WUO_RS04585.
- D-arabino-6-Phospho-hex-3-ulose <-> D-Fructose 6-phosphate in the cytosol. 6-phospho-3-hexuloisomerase (EC 5.3.1.27), encoded by WUO_RS04590.
Subsystem: Methane metabolism

- 4 proton [cytosol] + 0.5 O2 [cytosol] + Ubiquinol-8 [cytosol] -> Water [cytosol] + 4 proton [extracellular space] + Ubiquinone-8 [cytosol]. Cytochrome Cbb3 oxidase (Ubiquinol) (EC 1.10.3.10), encoded by 1169257.3.596_10.peg or 1169257.3.597_9.peg or 1169257.3.598_11.peg or 1169257.3.599_12.peg.
- Water + Diphosphate -> proton + 2 hydrogenphosphate in the cytosol. Inorganic Diphosphatase (EC 3.6.1.1), encoded by WUO_RS11870.
Subsystem: Oxidative phosphorylation

- L-Glutamyl-tRNA(Glu) + proton + Nicotinamide adenine dinucleotide phosphate - reduced -> L-Glutamate 1-semialdehyde + Nicotinamide adenine dinucleotide phosphate + tRNA (Glu) in the cytosol. glutamyl-tRNA reductase (EC 1.2.1.70), encoded by WUO_RS10485.
- ATP + L-glutamate + tRNA (Glu) -> AMP + L-Glutamyl-tRNA(Glu) + Diphosphate in the cytosol. Glutamyl-tRNA synthetase (EC 6.1.1.17), encoded by WUO_RS04375.
Subsystem: tRNA Charging

- GTP + Water -> 7,8-dihydroneopterin 3-triphosphate(4-) + Formate + proton in the cytosol. GTP Cyclohydrolase I (EC 3.5.4.16), encoded by 1169257.3.94_2.peg.
Subsystem: Tetrahydrobiopterin metabolism

- Carbon dioxide + Water <-> proton + Bicarbonate in the cytosol. Carboxylic Acid Dissociation (EC 4.2.1.1), no gene assigned.
Subsystem: Miscellaneous

- Water + selenomethionine <-> 2-Oxobutanoate + Methaneselenol + Ammonium in the cytosol. Cystathionine Gamma-Lyase (EC 4.4.1.1), encoded by 1169257.3.2676.peg.
Subsystem: Selenoamino acid metabolism

- Water + Isochorismate -> 2,3-Dihydro-2,3-dihydroxybenzoate + Pyruvate in the cytosol. isochorismatase (EC 3.3.2.1), encoded by WUO_RS15335.
Subsystem: Biosynthesis of siderophore group nonribosomal peptides

- Nicotinamide adenine dinucleotide - reduced + 2 Nitric oxide + 2 O2 -> proton + Nicotinamide adenine dinucleotide + 2 Nitrate in the cytosol. nitric oxide dioxygenase (EC 1.14.12.17), encoded by 1169257.3.2482_88.peg.
- Nicotinamide adenine dinucleotide phosphate - reduced + 2 Nitric oxide + 2 O2 -> proton + Nicotinamide adenine dinucleotide phosphate + 2 Nitrate in the cytosol. nitric oxide dioxygenase (EC 1.14.12.17), encoded by 1169257.3.2482_88.peg.
Subsystem: Nitrogen metabolism

- ATP + Lipoate <-> lipoyl-AMP(1-) + Diphosphate in the cytosol. RE1944 (EC 2.3.1.65), encoded by WUO_RS16985 or WUO_RS06950.
Subsystem: Lipoate metabolism

- 5 proton + 3 Nicotinamide adenine dinucleotide phosphate - reduced + Sulfite -> 3 Water + Hydrogen sulfide + 3 Nicotinamide adenine dinucleotide phosphate in the cytosol. sulfite reductase (NADPH2) (EC 1.8.1.2), encoded by 1169257.3.2211_15.peg.
- proton + Nicotinamide adenine dinucleotide phosphate - reduced + Oxidized thioredoxin <-> Nicotinamide adenine dinucleotide phosphate + Reduced thioredoxin in the cytosol. Thioredoxin reductase (EC 1.8.1.9), encoded by WUO_RS09230 or WUO_RS14000 or WUO_RS05540.
Subsystem: Sulfur metabolism

- Water + Peptide-L-methionine + Oxidized thioredoxin <-> Peptide-L-methionine (R)-S-oxide + Reduced thioredoxin in the cytosol. Peptide-methionine thioredoxin-disulfide S-oxidoreductase, encoded by WUO_RS08965.
Subsystem: Others